SRR9205990.asm1 (Gibbons-Lab/2021_microbiome_course_data): Transport, ABC system
Organism: an organism or community that the file does not name
5 reactions and 5 genes.
The model file names no subsystems; reactions are grouped by the subsystem or pathway that their identifiers have in BiGG, VMH, KEGG or MetaCyc, so a group may be only a fragment of its pathway.

1. L Alaninylglutamate  LalaLglu  transport via ABC system  periplasm (ALAGLUabcpp)
   L-alanine-L-glutamate [periplasm] + ATP [cytosol] + H2O [cytosol] → L-alanine-L-glutamate [cytosol] + ADP [cytosol] + H+ [cytosol] + Phosphate [cytosol]
   Genes: k141_34_29

2. Carnosine transport via ABC system  periplasm (CARNabcpp)
   ATP [cytosol] + L-Carnosine [periplasm] + H2O [cytosol] → ADP [cytosol] + L-Carnosine [cytosol] + H+ [cytosol] + Phosphate [cytosol]
   Genes: k141_34_29

3. Phenylacetaldehyde transport via ABC system  periplasm (PACALtabcpp)
   ATP [cytosol] + H2O [cytosol] + Phenylacetaldehyde [periplasm] → ADP [cytosol] + H+ [cytosol] + Phenylacetaldehyde [cytosol] + Phosphate [cytosol]
   Genes: k141_8_11

4. Urea transport via ABC system (periplasm) (UREAabcpp)
   ATP [cytosol] + H2O [cytosol] + Urea [periplasm] → ADP [cytosol] + H+ [cytosol] + Phosphate [cytosol] + Urea [cytosol]
   Genes: (k141_38_15 and k141_68_227) or (k141_59_88 and k141_68_227)
   Rhea 32803, 32804; MetaNetX MNXR105155

5. Pentanesulfonate transport via ABC system  periplasm (pentso3abcpp)
   ATP [cytosol] + H2O [cytosol] + Pentanesulfonate [periplasm] → ADP [cytosol] + H+ [cytosol] + Pentanesulfonate [cytosol] + Phosphate [cytosol]
   Genes: k141_68_227
   MetaNetX MNXR105297